AGORA 1.03 Flavonifractor plautii ATCC 29863: Alanine and aspartate metabolism
Organism: Flavonifractor plautii ATCC 29863
10 reactions and 16 genes.

1. Alanine Racemase, EC 5.1.1.1
   L-alanine <-> D-alanine  (cytosol)
   Genes: (g.26645.CDS.1929 or g.26645.CDS.973 or g.26645.CDS.2962) or g.26645.CDS.3169

2. D-alanine--D-alanine ligase (EC 6.3.2.4)
   2 D-alanine + ATP -> ADP + D-Alanyl-D-alanine + proton + hydrogenphosphate  (cytosol)
   Genes: unknown gene

3. N-Acetyl-L-Aspartate Amidohydrolase, EC 3.5.1.14, 3.5.1.15
   N-acetyl-L-aspartate(2-) + Water -> acetate + L-aspartate(1-)  (cytosol)
   Genes: g.26645.CDS.2591

4. argininosuccinate synthase, reversible
   L-aspartate(1-) + ATP + L-citrulline <-> AMP + N(omega)-(L-Arginino)succinate + proton + Diphosphate  (cytosol)
   Genes: g.26645.CDS.703

5. Argininosuccinate Lyase, EC 4.3.2.1
   N(omega)-(L-Arginino)succinate <-> L-argininium(1+) + Fumarate  (cytosol)
   Genes: g.26645.CDS.1530 or g.26645.CDS.350

6. Asparagine Synthase (Glutamine-Hydrolysing), EC 6.3.5.4
   L-aspartate(1-) + ATP + L-glutamine + Water -> AMP + L-asparagine + L-glutamate(1-) + proton + Diphosphate  (cytosol)
   Genes: g.26645.CDS.284

7. L-Asparagine Amidohydrolase / Cyanoamino Acid Metabolism / Nitrogen Metabolism Ec:3.5.1.1 Ec:3.5.1.38
   L-asparagine + Water -> L-aspartate(1-) + Ammonium  (cytosol)
   Genes: g.26645.CDS.2309

8. asparagine synthetase, EC 6.3.1.1, 6.3.5.4
   L-aspartate(1-) + ATP + Ammonium -> AMP + L-asparagine + proton + Diphosphate  (cytosol)
   Genes: g.26645.CDS.1272

9. L-aspartase, EC 4.3.1.1
   L-aspartate(1-) -> Fumarate + Ammonium  (cytosol)
   Genes: g.26645.CDS.2075

10. Aspartate Transaminase, EC 2.6.1.1
   2-Oxoglutarate + L-aspartate(1-) <-> L-glutamate(1-) + Oxaloacetate  (cytosol)
   Genes: g.26645.CDS.900 or g.26645.CDS.1729 or g.26645.CDS.3368 or g.26645.CDS.1438